AGORA2 Staphylococcus aureus M0586: Glycerophospholipid metabolism (part 1 of 2)
Organism: Staphylococcus aureus M0586
160 reactions and 22 genes.

reaction | equation | compartment | EC | gene rule | PMID
AIHPDCOATA: 14-methyl-hexa-decanoyl-ACP[acyl-carrier-protein] transferase | 14-methyl-hexa-decanoyl-ACP + Coenzyme A <-> acyl carrier protein + fa12coa,Anteiso-C17:0 CoA Anteisoheptadecanoyl-CoA | cytosol | 2.3.1.180 | UIO_RS13175 | -
2MBCOATA: 2-methylbutanoyl-CoA[acyl-carrier-protein] transferase | 2-methylbutanoyl-CoA(4-) + acyl carrier protein <-> 2-methylbutanoyl-ACP,2-methylbutyryl-ACP + Coenzyme A | cytosol | 2.3.1.180 | UIO_RS13175 | -
AIPDCOATA: 12-methyl-tetra-decanoyl-ACP[acyl-carrier-protein] transferase | 12-methyl-tetra-decanoyl-ACP + Coenzyme A <-> acyl carrier protein + fa4coa,Anteiso-C15:0 CoA Anteisopentadecanoyl-CoA | cytosol | 2.3.1.180 | UIO_RS13175 | -
IBCOATA: 2-methylpropionyl-CoA[acyl-carrier-protein] transferase | acyl carrier protein + isobutyryl-CoA(4-) <-> 2-methylpropionyl-ACP,isobutyryl-ACP + Coenzyme A | cytosol | 2.3.1.180 | UIO_RS13175 | -
IHDCOATA: 14-methyl-pentadecanoyl-ACP[acyl-carrier-protein] transferase | 14-methyl-pentadecanoyl-ACP + Coenzyme A <-> acyl carrier protein + fa6coa,Iso-C16:0 CoA Isohexadecanoyl-CoA | cytosol | 2.3.1.180 | UIO_RS13175 | -
IHPDCOATA: 15-methyl-hexa-decanoyl-ACP[acyl-carrier-protein] transferase | 15-methyl-hexa-decanoyl-ACP + Coenzyme A <-> acyl carrier protein + fa11coa, Iso-C17:0 CoA Isoheptadecanoyl-CoA | cytosol | 2.3.1.180 | UIO_RS13175 | -
IPDCOATA: 13-methyl-tetra-decanoyl-ACP[acyl-carrier-protein] transferase | 13-methyl-tetra-decanoyl-ACP + Coenzyme A <-> acyl carrier protein + fa3coa,Iso-C15:0 CoA Isopentadecanoyl-CoA | cytosol | 2.3.1.180 | UIO_RS13175 | -
ITDCOATA: 12-methyl-tridecanoyl-ACP[acyl-carrier-protein] transferase | 12-methyl-tridecanoyl-ACP + Coenzyme A <-> acyl carrier protein + fa1coa,Iso-C14:0 CoA Isotetradecanoyl-CoA | cytosol | 2.3.1.180 | UIO_RS13175 | -
IVCOATA: 3-methylbutanoyl-CoA[acyl-carrier-protein] transferase | acyl carrier protein + Isovaleryl-CoA <-> 3-methylbutanoyl-ACP,isovaleryl-ACP + Coenzyme A | cytosol | 2.3.1.180 | UIO_RS13175 | -
PMTCOATA: hexadecanoyl-ACP[acyl-carrier-protein] transferase | Coenzyme A + Palmitoyl-ACP (n-C16:0ACP) <-> acyl carrier protein + Palmitoyl-CoA (n-C16:0CoA) | cytosol | 2.3.1.180 | UIO_RS13175 | -
STCOATA: stearyl-ACP[acyl-carrier-protein] transferase | Coenzyme A + Octadecanoyl-ACP (n-C18:0ACP) <-> acyl carrier protein + Stearoyl-CoA (n-C18:0CoA) | cytosol | 2.3.1.180 | UIO_RS13175 | -
TDCOATA: tetradecanoyl-ACP[acyl-carrier-protein] transferase | Coenzyme A + Myristoyl-ACP (n-C14:0ACP) <-> acyl carrier protein + Tetradecanoyl-CoA (n-C14:0CoA) | cytosol | 2.3.1.180 | UIO_RS13175 | -
ACOAAGPAT140: myristoyl-1-acylglycerol-3-phosphate O-acyltransferase | 1-tetradecanoyl-sn-glycerol 3-phosphate + Tetradecanoyl-CoA (n-C14:0CoA) -> Coenzyme A + 1,2-ditetradecanoyl-sn-glycerol 3-phosphate | cytosol | 2.3.1.51 | UIO_RS16125 | -
DASYN140: CDP-diacylglycerol synthetase (n-C14:0) | CTP + proton + 1,2-ditetradecanoyl-sn-glycerol 3-phosphate -> CDP-1,2-ditetradecanoylglycerol + Diphosphate | cytosol | 2.7.7.41 | UIO_RS13610 | -
PGSA140: Phosphatidylglycerol synthase (n-C14:0) | CDP-1,2-ditetradecanoylglycerol + Glycerol 3-phosphate -> CMP + proton + Phosphatidylglycerophosphate (ditetradecanoyl, n-C14:0) | cytosol | 2.7.8.5 | UIO_RS13720 | -
ACOAAGPAT180: stearoyl-1-acylglycerol-3-phosphate O-acyltransferase | 1-octadecanoyl-sn-glycerol 3-phosphate + Stearoyl-CoA (n-C18:0CoA) -> Coenzyme A + 1,2-dioctadecanoyl-sn-glycerol 3-phosphate | cytosol | 2.3.1.51 | UIO_RS16125 | -
DASYN180: CDP-diacylglycerol synthetase (n-C18:0) | CTP + proton + 1,2-dioctadecanoyl-sn-glycerol 3-phosphate -> CDP-1,2-dioctadecanoylglycerol + Diphosphate | cytosol | 2.7.7.41 | UIO_RS13610 | -
PGSA180: Phosphatidylglycerol synthase (n-C18:0) | CDP-1,2-dioctadecanoylglycerol + Glycerol 3-phosphate -> CMP + proton + Phosphatidylglycerophosphate (dioctadecanoyl, n-C18:0) | cytosol | 2.7.8.5 | UIO_RS13720 | -
PGPP180: phosphatidylglycerol phosphate phosphatase (n-C18:0) | Water + Phosphatidylglycerophosphate (dioctadecanoyl, n-C18:0) -> Phosphatidylglycerol (dioctadecanoyl, n-C18:0) + hydrogenphosphate | cytosol | 3.1.3.27 | - | -
CLPNS180: stearoyl-cardiolipin synthase | 2 Phosphatidylglycerol (dioctadecanoyl, n-C18:0) <-> cardiolipin (tetraoctadecanoyl, n-C18:0) + Glycerol | cytosol | 2.7.8.- | UIO_RS04420 or UIO_RS13900 | -
CLPNS140: myristoyl-cardiolipin synthase | 2 Phosphatidylglycerol (ditetradecanoyl, n-C14:0) <-> cardiolipin (tetratetradecanoyl, n-C14:0) + Glycerol | cytosol | 2.7.8.- | UIO_RS04420 or UIO_RS13900 | -
CLPNS160: palmitoyl-cardiolipin synthase | 2 Phosphatidylglycerol (dihexadecanoyl, n-C16:0) <-> cardiolipin (tetrahexadecanoyl, n-C16:0) + Glycerol | cytosol | 2.7.8.- | UIO_RS04420 or UIO_RS13900 | -
CLPNSAI15: anteisopentadecanoyl-cardiolipin synthase | 2 Phosphatidylglycerol (12-methyl-tetradecanoyl, anteiso-C15) <-> cardiolipin (12-methyl-tetradecanoyl, anteiso-C15) + Glycerol | cytosol | 2.7.8.- | UIO_RS04420 or UIO_RS13900 | -
CLPNSAI17: anteisoheptadecanoyl-cardiolipin synthase | 2 Phosphatidylglycerol (14-methyl-hexadecanoyl, anteiso-C17) <-> cardiolipin (14-methyl-hexadecanoyl, anteiso-C17) + Glycerol | cytosol | 2.7.8.- | UIO_RS04420 or UIO_RS13900 | -
CLPNSI14: isotetradecanoyl-cardiolipin synthase | 2 Phosphatidylglycerol (12-methyltridecanoyl, iso-C14) <-> cardiolipin (12-methyl-tridecanoyl, iso-C14) + Glycerol | cytosol | 2.7.8.- | UIO_RS13900 or UIO_RS04420 | -
CLPNSI15: isopentadecanoyl-cardiolipin synthase | 2 Phosphatidylglycerol (13-methyltetradecanoyl, iso-C15) <-> cardiolipin (13-methyl-tetradecanoyl, iso-C15) + Glycerol | cytosol | 2.7.8.- | UIO_RS04420 or UIO_RS13900 | -
CLPNSI16: isohexadecanoyl-cardiolipin synthase | 2 Phosphatidylglycerol (14-methylpentadecanoyl, iso-C16) <-> cardiolipin (14-methyl-pentadecanoyl, iso-C16) + Glycerol | cytosol | 2.7.8.- | UIO_RS04420 or UIO_RS13900 | -
CLPNSI17: isoheptadecanoyl-cardiolipin synthase | 2 Phosphatidylglycerol (15-methyl-hexadecanoyl, iso-C17) <-> cardiolipin (15-methyl-hexadecanoyl, iso-C17) + Glycerol | cytosol | 2.7.8.- | UIO_RS13900 or UIO_RS04420 | -
GLYK: Glycerol Kinase | ATP + Glycerol -> ADP + Glycerol 3-phosphate + proton | cytosol | 2.7.1.30 | UIO_RS13800 | -
G3PAT120: glycerol-3-phosphate acyltransferase (C12:0) | Dodecanoyl-ACP (n-C12:0ACP) + Glycerol 3-phosphate -> 1-acyl-sn-glycerol 3-phosphate(2-) + acyl carrier protein | cytosol | 2.3.1.15 | UIO_RS13170 and UIO_RS14070 | -
AGPAT120: 1-tetradecanoyl-sn-glycerol 3-phosphate O-acyltransferase (n-C12:0) | 1-acyl-sn-glycerol 3-phosphate(2-) + Dodecanoyl-ACP (n-C12:0ACP) -> acyl carrier protein + 1,2-didodecanoyl-sn-glycerol 3-phosphate | cytosol | 2.3.1.51 | UIO_RS16125 | -
DASYN120: CDP-diacylglycerol synthetase (n-C12:0) | CTP + proton + 1,2-didodecanoyl-sn-glycerol 3-phosphate -> CDP-1,2-didodecanoylglycerol + Diphosphate | cytosol | 2.7.7.41 | UIO_RS13610 | -
PGSA120: Phosphatidylglycerol synthase (n-C12:0) | CDP-1,2-didodecanoylglycerol + Glycerol 3-phosphate -> CMP + proton + Phosphatidylglycerophosphate (didodecanoyl, n-C12:0) | cytosol | 2.7.8.5 | UIO_RS13720 | -
LPLIPAL1A120: Lysophospholipase L1 (2-acylglycerophosphotidate, n-C12:0) | 1-acyl-sn-glycerol 3-phosphate(2-) + Water -> laurate + Glycerol 3-phosphate + proton | cytosol | 3.1.1.5 | UIO_RS13810 or UIO_RS16305 | -
G3PAT140: glycerol-3-phosphate acyltransferase (C14:0) | Glycerol 3-phosphate + Myristoyl-ACP (n-C14:0ACP) -> 1-tetradecanoyl-sn-glycerol 3-phosphate + acyl carrier protein | cytosol | 2.3.1.15 | UIO_RS14070 and UIO_RS13170 | -
AGPAT140: 1-tetradecanoyl-sn-glycerol 3-phosphate O-acyltransferase (n-C14:0) | 1-tetradecanoyl-sn-glycerol 3-phosphate + Myristoyl-ACP (n-C14:0ACP) -> acyl carrier protein + 1,2-ditetradecanoyl-sn-glycerol 3-phosphate | cytosol | 2.3.1.51 | UIO_RS16125 | -
LPLIPAL1A140: Lysophospholipase L1 (2-acylglycerophosphotidate, n-C14:0) | 1-tetradecanoyl-sn-glycerol 3-phosphate + Water -> Glycerol 3-phosphate + proton + tetradecanoate (n-C14:0) | cytosol | 3.1.1.5 | UIO_RS13810 or UIO_RS16305 | -
G3PAT141: glycerol-3-phosphate acyltransferase (C14:1) | Glycerol 3-phosphate + cis-tetradec-7-enoyl-[acyl-carrier protein] (n-C14:1) -> 1-tetradec-7-enoyl-sn-glycerol 3-phosphate + acyl carrier protein | cytosol | 2.3.1.15 | UIO_RS14070 and UIO_RS13170 | -
AGPAT141: 1-tetradec-7-enoyl-sn-glycerol 3-phosphate O-acyltransferase (n-C14:1) | 1-tetradec-7-enoyl-sn-glycerol 3-phosphate + cis-tetradec-7-enoyl-[acyl-carrier protein] (n-C14:1) -> acyl carrier protein + 1,2-ditetradec-7-enoyl-sn-glycerol 3-phosphate | cytosol | 2.3.1.51 | UIO_RS16125 | -
DASYN141: CDP-diacylglycerol synthetase (n-C14:1) | CTP + proton + 1,2-ditetradec-7-enoyl-sn-glycerol 3-phosphate -> CDP-1,2-ditetradec-7-enoylglycerol + Diphosphate | cytosol | 2.7.7.41 | UIO_RS13610 | -
PGSA141: Phosphatidylglycerol synthase (n-C14:1) | CDP-1,2-ditetradec-7-enoylglycerol + Glycerol 3-phosphate -> CMP + proton + Phosphatidylglycerophosphate (ditetradec-7-enoyl, n-C14:1) | cytosol | 2.7.8.5 | UIO_RS13720 | -
LPLIPAL1A141: Lysophospholipase L1 (2-acylglycerophosphotidate, n-C14:1) | 1-tetradec-7-enoyl-sn-glycerol 3-phosphate + Water -> Glycerol 3-phosphate + proton + tetradecenoate (n-C14:1) | cytosol | 3.1.1.5 | UIO_RS13810 or UIO_RS16305 | -
G3PAT160: glycerol-3-phosphate acyltransferase (C16:0) | Glycerol 3-phosphate + Palmitoyl-ACP (n-C16:0ACP) -> 1-hexadecanoyl-sn-glycerol 3-phosphate + acyl carrier protein | cytosol | 2.3.1.15 | UIO_RS14070 and UIO_RS13170 | -
ACOAAGPAT160: palmitoyl-1-acylglycerol-3-phosphate O-acyltransferase | 1-hexadecanoyl-sn-glycerol 3-phosphate + Palmitoyl-CoA (n-C16:0CoA) -> Coenzyme A + 1,2-dihexadecanoyl-sn-glycerol 3-phosphate | cytosol | 2.3.1.51 | UIO_RS16125 | -
DASYN160: CDP-diacylglycerol synthetase (n-C16:0) | CTP + proton + 1,2-dihexadecanoyl-sn-glycerol 3-phosphate -> CDP-1,2-dihexadecanoylglycerol + Diphosphate | cytosol | 2.7.7.41 | UIO_RS13610 | -
PGSA160: Phosphatidylglycerol synthase (n-C16:0) | CDP-1,2-dihexadecanoylglycerol + Glycerol 3-phosphate -> CMP + proton + Phosphatidylglycerophosphate (dihexadecanoyl, n-C16:0) | cytosol | 2.7.8.5 | UIO_RS13720 | -
AGPAT160: 1-hexadecanoyl-sn-glycerol 3-phosphate O-acyltransferase (n-C16:0) | 1-hexadecanoyl-sn-glycerol 3-phosphate + Palmitoyl-ACP (n-C16:0ACP) -> acyl carrier protein + 1,2-dihexadecanoyl-sn-glycerol 3-phosphate | cytosol | 2.3.1.51 | UIO_RS16125 | -
LPLIPAL1A160: Lysophospholipase L1 (2-acylglycerophosphotidate, n-C16:0) | 1-hexadecanoyl-sn-glycerol 3-phosphate + Water -> Glycerol 3-phosphate + proton + Hexadecanoate (n-C16:0) | cytosol | 3.1.1.5 | UIO_RS13810 or UIO_RS16305 | -
G3PAT161: glycerol-3-phosphate acyltransferase (C16:1) | Glycerol 3-phosphate + cis-hexadec-9-enoyl-[acyl-carrier protein] (n-C16:1) -> 1-hexadec-9-enoyl-sn-glycerol 3-phosphate + acyl carrier protein | cytosol | 2.3.1.15 | UIO_RS14070 and UIO_RS13170 | -
AGPAT161: 1-hexadec-7-enoyl-sn-glycerol 3-phosphate O-acyltransferase (n-C16:1) | 1-hexadec-9-enoyl-sn-glycerol 3-phosphate + cis-hexadec-9-enoyl-[acyl-carrier protein] (n-C16:1) -> acyl carrier protein + 1,2-dihexadec-9-enoyl-sn-glycerol 3-phosphate | cytosol | 2.3.1.51 | UIO_RS16125 | -
DASYN161: CDP-diacylglycerol synthetase (n-C16:1) | CTP + proton + 1,2-dihexadec-9-enoyl-sn-glycerol 3-phosphate -> CDP-1,2-dihexadec-9-enoylglycerol + Diphosphate | cytosol | 2.7.7.41 | UIO_RS13610 | -
PGSA161: Phosphatidylglycerol synthase (n-C16:1) | CDP-1,2-dihexadec-9-enoylglycerol + Glycerol 3-phosphate -> CMP + proton + Phosphatidylglycerophosphate (dihexadec-9-enoyl, n-C16:1) | cytosol | 2.7.8.5 | UIO_RS13720 | -
LPLIPAL1A161: Lysophospholipase L1 (2-acylglycerophosphotidate, n-C16:1) | 1-hexadec-9-enoyl-sn-glycerol 3-phosphate + Water -> Glycerol 3-phosphate + proton + Hexadecenoate (n-C16:1) | cytosol | 3.1.1.5 | UIO_RS13810 or UIO_RS16305 | -
G3PAT180: glycerol-3-phosphate acyltransferase (C18:0) | Glycerol 3-phosphate + Octadecanoyl-ACP (n-C18:0ACP) -> 1-octadecanoyl-sn-glycerol 3-phosphate + acyl carrier protein | cytosol | 2.3.1.15 | UIO_RS13170 and UIO_RS14070 | -
AGPAT180: 1-octadecanoyl-sn-glycerol 3-phosphate O-acyltransferase (n-C18:0) | 1-octadecanoyl-sn-glycerol 3-phosphate + Octadecanoyl-ACP (n-C18:0ACP) -> acyl carrier protein + 1,2-dioctadecanoyl-sn-glycerol 3-phosphate | cytosol | 2.3.1.51 | UIO_RS16125 | -
PAPA180: Phosphatidate phosphatase (n-C18:0) | Water + 1,2-dioctadecanoyl-sn-glycerol 3-phosphate -> 1,2-Diacyl-sn-glycerol (dioctadecanoyl, n-C18:0) + hydrogenphosphate | cytosol | 3.1.3.4 | - | -
DAGK180: diacylglycerol kinase (n-C18:0) | 1,2-Diacyl-sn-glycerol (dioctadecanoyl, n-C18:0) + ATP -> ADP + proton + 1,2-dioctadecanoyl-sn-glycerol 3-phosphate | cytosol | 2.7.1.107 | UIO_RS15365 | -
LPLIPAL1A180: Lysophospholipase L1 (2-acylglycerophosphotidate, n-C18:0) | 1-octadecanoyl-sn-glycerol 3-phosphate + Water -> Glycerol 3-phosphate + proton + octadecanoate (n-C18:0) | cytosol | 3.1.1.5 | UIO_RS16305 or UIO_RS13810 | -
G3PAT181: glycerol-3-phosphate acyltransferase (C18:1) | Glycerol 3-phosphate + cis-octadec-11-enoyl-[acyl-carrier protein] (n-C18:1) -> 1-octadec-11-enoyl-sn-glycerol 3-phosphate + acyl carrier protein | cytosol | 2.3.1.15 | UIO_RS14070 and UIO_RS13170 | -
AGPAT181: 1-octadec-7-enoyl-sn-glycerol 3-phosphate O-acyltransferase (n-C18:1) | 1-octadec-11-enoyl-sn-glycerol 3-phosphate + cis-octadec-11-enoyl-[acyl-carrier protein] (n-C18:1) -> acyl carrier protein + 1,2-dioctadec-11-enoyl-sn-glycerol 3-phosphate | cytosol | 2.3.1.51 | UIO_RS16125 | -
DASYN181: CDP-diacylglycerol synthetase (n-C18:1) | CTP + proton + 1,2-dioctadec-11-enoyl-sn-glycerol 3-phosphate -> CDP-1,2-dioctadec-11-enoylglycerol + Diphosphate | cytosol | 2.7.7.41 | UIO_RS13610 | -
PGSA181: Phosphatidylglycerol synthase (n-C18:1) | CDP-1,2-dioctadec-11-enoylglycerol + Glycerol 3-phosphate -> CMP + proton + Phosphatidylglycerophosphate (dioctadec-11-enoyl, n-C18:1) | cytosol | 2.7.8.5 | UIO_RS13720 | -
LPLIPAL1A181: Lysophospholipase L1 (2-acylglycerophosphotidate, n-C18:1) | 1-octadec-11-enoyl-sn-glycerol 3-phosphate + Water -> Glycerol 3-phosphate + proton + octadecenoate (n-C18:1) | cytosol | 3.1.1.5 | UIO_RS13810 or UIO_RS16305 | -
G3PATAI15: anteisopentadecanoyl-glycerol-3-phosphate O-acyltransferase | fa4coa,Anteiso-C15:0 CoA Anteisopentadecanoyl-CoA + Glycerol 3-phosphate + proton -> 1-anteisopentadecanoyl-sn-glycerol 3-phosphate (12-methyl-tetradecanoyl, anteiso-C15) + Coenzyme A | cytosol | 2.3.1.15 | UIO_RS14070 and UIO_RS13170 | -
ACOAAGPATAI15: anteisopentadecanoyl-1-acylglycerol-3-phosphate O-acyltransferase | 1-anteisopentadecanoyl-sn-glycerol 3-phosphate (12-methyl-tetradecanoyl, anteiso-C15) + fa4coa,Anteiso-C15:0 CoA Anteisopentadecanoyl-CoA -> Coenzyme A + proton + 1,2-dianteisopentadecanoyl-sn-glycerol 3-phosphate (12-methyl-tetradecanoyl, anteiso-C15) | cytosol | 2.3.1.51 | UIO_RS16125 | -
DASYNAI15: anteisopentadecanoyl-phosphatidate cytidylyltransferase | CTP + proton + 1,2-dianteisopentadecanoyl-sn-glycerol 3-phosphate (12-methyl-tetradecanoyl, anteiso-C15) -> CDP-1,2-dianteisopentadecanoylglycerol (12-methyl-tetradecanoyl, anteiso-C15) + Diphosphate | cytosol | 2.7.7.41 | UIO_RS13610 | -
PGSAAI15: anteisopentadecanoyl-CDPdiacylglycerolsn-glycerol-3-phosphate 3-phosphatidyltransferase | CDP-1,2-dianteisopentadecanoylglycerol (12-methyl-tetradecanoyl, anteiso-C15) + Glycerol 3-phosphate -> CMP + proton + Phosphatidylglycerophosphate (12-methyl-tetradecanoyl, anteiso-C15) | cytosol | 2.7.8.5 | UIO_RS13720 | -
G3PATAI17: anteisoheptadecanoyl-glycerol-3-phosphate O-acyltransferase | fa12coa,Anteiso-C17:0 CoA Anteisoheptadecanoyl-CoA + Glycerol 3-phosphate -> 1-anteisoheptadecanoyl-sn-glycerol 3-phosphate (14-methyl-hexadecanoyl, anteiso-C17) + Coenzyme A | cytosol | 2.3.1.15 | UIO_RS14070 and UIO_RS13170 | -
ACOAAGPATAI17: anteisoheptadecanoyl-1-acylglycerol-3-phosphate O-acyltransferase | 1-anteisoheptadecanoyl-sn-glycerol 3-phosphate (14-methyl-hexadecanoyl, anteiso-C17) + fa12coa,Anteiso-C17:0 CoA Anteisoheptadecanoyl-CoA -> Coenzyme A + 1,2-dianteisoheptadecanoyl-sn-glycerol 3-phosphate (14-methyl-hexadecanoyl, anteiso-C17) | cytosol | 2.3.1.51 | UIO_RS16125 | -
DASYNAI17: anteisoheptadecanoyl-phosphatidate cytidylyltransferase | CTP + proton + 1,2-dianteisoheptadecanoyl-sn-glycerol 3-phosphate (14-methyl-hexadecanoyl, anteiso-C17) -> CDP-1,2-dianteisoheptadecanoylglycerol (14-methyl-hexadecanoyl, anteiso-C17) + Diphosphate | cytosol | 2.7.7.41 | UIO_RS13610 | -
PGSAAI17: anteisoheptadecanoyl-CDPdiacylglycerolsn-glycerol-3-phosphate 3-phosphatidyltransferase | CDP-1,2-dianteisoheptadecanoylglycerol (14-methyl-hexadecanoyl, anteiso-C17) + Glycerol 3-phosphate -> CMP + proton + Phosphatidylglycerophosphate (14-methyl-hexadecanoyl, anteiso-C17) | cytosol | 2.7.8.5 | UIO_RS13720 | -
PGPPAI17: anteisoheptadecanoyl-Phosphatidylglycerophosphate phosphohydrolase | Water + Phosphatidylglycerophosphate (14-methyl-hexadecanoyl, anteiso-C17) -> Phosphatidylglycerol (14-methyl-hexadecanoyl, anteiso-C17) + hydrogenphosphate | cytosol | 3.1.3.27 | - | -
PSSAAI17: anteisoheptadecanoyl-CDPdiacylglycerol-serine O-phosphatidyltransferase | CDP-1,2-dianteisoheptadecanoylglycerol (14-methyl-hexadecanoyl, anteiso-C17) + L-serine -> CMP + proton + Phosphatidylserine (14-methyl-hexadecanoyl, anteiso-C17) | cytosol | 2.7.8.8 | - | -
PSDAI17: anteisoheptadecanoyl-phosphatidylserine decarboxylase | proton + Phosphatidylserine (14-methyl-hexadecanoyl, anteiso-C17) -> Carbon dioxide + Phosphatidylethanolamine (14-methyl-hexadecanoyl, anteiso-C17) | cytosol | 4.1.1.65 | - | -
PAAI17P: anteisoheptadecanoyl-phosphatidic acid phosphatase | Water + 1,2-dianteisoheptadecanoyl-sn-glycerol 3-phosphate (14-methyl-hexadecanoyl, anteiso-C17) -> 1,2-Dianteisoheptadecanoyl-sn-glycerol + hydrogenphosphate | cytosol | 3.1.3.4 | - | -
AIHDUDPMG: anteisoheptadecanoyl-UDP-glucosyltransferase (monoglucosyl) | 1,2-Dianteisoheptadecanoyl-sn-glycerol + UDPglucose <-> proton + Monoglucosyl-1,2 dianteisoheptadecanoylglycerol + UDP | cytosol | - | UIO_RS11885 | -
AIHDUPDG: anteisoheptadecanoyl-UDP-glucosyltransferase (diglucosyl) | Monoglucosyl-1,2 dianteisoheptadecanoylglycerol + UDPglucose <-> Diglucosyl-1,2 dianteisoheptadecanoylglycerol + proton + UDP | cytosol | - | UIO_RS11885 | -
IAHDGK: anteisoheptadecanoyl-Diacylglycerol kinase | 1,2-Dianteisoheptadecanoyl-sn-glycerol + ATP -> ADP + proton + 1,2-dianteisoheptadecanoyl-sn-glycerol 3-phosphate (14-methyl-hexadecanoyl, anteiso-C17) | cytosol | 2.7.1.107 | UIO_RS15365 | -
G3PATI14: isotetradecanoyl-glycerol-3-phosphate O-acyltransferase | Glycerol 3-phosphate + proton + fa1coa,Iso-C14:0 CoA Isotetradecanoyl-CoA -> 1-isotetradecanoyl-sn-glycerol 3-phosphate (12-methyl-tridecanoyl, iso-C14) + Coenzyme A | cytosol | 2.3.1.15 | UIO_RS14070 and UIO_RS13170 | -
ACOAAGPATI14: isotetradecanoyl-1-acylglycerol-3-phosphate O-acyltransferase | 1-isotetradecanoyl-sn-glycerol 3-phosphate (12-methyl-tridecanoyl, iso-C14) + fa1coa,Iso-C14:0 CoA Isotetradecanoyl-CoA -> Coenzyme A + proton + 1,2-diisotetradecanoyl-sn-glycerol 3-phosphate (12-methyl-tridecanoyl, iso-C14) | cytosol | 2.3.1.51 | UIO_RS16125 | -
DASYNI14: isotetradecanoyl-phosphatidate cytidylyltransferase | CTP + proton + 1,2-diisotetradecanoyl-sn-glycerol 3-phosphate (12-methyl-tridecanoyl, iso-C14) -> CDP-1,2-diisotetradecanoylglycerol (12-methyl-tridecanoyl, iso-C14) + Diphosphate | cytosol | 2.7.7.41 | UIO_RS13610 | -